Nicotinate and nicotinamide metabolism in Planctopirus limnophila DSM 3776
Subsystem of KBase model GCF_000092105.1, a genome-scale metabolic model of Planctopirus limnophila DSM 3776. It holds 11 reactions and 8 genes.
The model file names no subsystems; reactions are grouped by the subsystem or pathway that their identifiers have in BiGG, VMH, KEGG or MetaCyc, so a group may be only a fragment of its pathway.

1. N-Ribosylnicotinamide:orthophosphate ribosyltransferase (rxn01646_c0), EC 2.4.2.1
   Phosphate + N-Ribosylnicotinamide <-> H+ + Nicotinamide + Ribose 1-phosphate  (cytosol)
   Genes: PLIM_RS11410
   KEGG R02294

2. Nicotinate D-ribonucleoside:orthophosphate ribosyltransferase (rxn01647_c0), EC 2.4.2.1
   Phosphate + Nicotinate D-ribonucleoside <-> H+ + Niacin + Ribose 1-phosphate  (cytosol)
   Genes: PLIM_RS11410
   KEGG R02295

3. Nicotinate D-ribonucleotide:diphosphate phosphoribosyltransferase (rxn01265_c0), EC 2.4.2.11
   PRPP + Niacin -> PPi + Nicotinate ribonucleotide  (cytosol)
   KEGG R01724

4. ATP:nicotinamide-nucleotide adenylyltransferase (rxn02155_c0), EC 2.7.7.1, 2.7.7.18
   ATP + Nicotinate ribonucleotide <-> PPi + Deamido-NAD  (cytosol)
   Genes: PLIM_RS00420
   KEGG R03005

5. Deamido-NAD+:L-glutamine amido-ligase (AMP-forming) (rxn00190_c0), EC 6.3.5.1
   H2O + ATP + L-Glutamine + Deamido-NAD -> NAD + PPi + AMP + L-Glutamate + 2 H+  (cytosol)
   Genes: PLIM_RS16840
   KEGG R00257

6. deamido-NAD+:ammonia ligase (AMP-forming) (rxn00138_c0), EC 6.3.1.5, 6.3.5.1
   ATP + NH3 + Deamido-NAD -> NAD + PPi + AMP + 2 H+  (cytosol)
   Genes: PLIM_RS16840
   KEGG R00189

7. NADPH:NAD+ oxidoreductase (B-specific) (rxn00083_c0), EC 1.6.1.1, 1.6.1.2, 1.6.1.3
   NAD + NADPH <-> NADH + NADP  (cytosol)
   Genes: PLIM_RS18345
   KEGG R00112

8. ATP:NAD+ 2'-phosphotransferase (rxn00077_c0), EC 2.7.1.23
   ATP + NAD <-> NADP + ADP + H+  (cytosol)
   Genes: PLIM_RS07900
   KEGG R00104

9. L-aspartate:oxygen oxidoreductase (rxn00338_c0), EC 1.4.3.16
   O2 + L-Aspartate -> H2O2 + H+ + Iminoaspartate  (cytosol)
   Genes: PLIM_RS06570
   KEGG R00481

10. glycerone phosphate:iminosuccinate alkyltransferase (cyclizing) (rxn02988_c0), EC 2.5.1.72
   Glycerone-phosphate + Iminoaspartate -> 2 H2O + Phosphate + Quinolinate  (cytosol)
   Genes: PLIM_RS05990
   KEGG R04292

11. Nicotinate-nucleotide:pyrophosphate phosphoribosyltransferase (carboxylating) (rxn02402_c0), EC 2.4.2.19
   H+ + PRPP + Quinolinate -> CO2 + PPi + Nicotinate ribonucleotide  (cytosol)
   Genes: PLIM_RS00990
   KEGG R03348